One subsystem of Path2Models BMID000000142706, a genome-scale metabolic model of Lactococcus lactis subsp. lactis (strain CV56): 19 reactions and 21 genes.
The model assigns no subsystems; reactions are grouped by the KEGG pathway of their KEGG reaction, so a group may be only a fragment of its pathway. Arrows are two-way because the pipeline did not curate directions.

reaction | equation | compartment | EC | gene rule | PMID
ATP:L-aspartate 4-phosphotransferase | ATP + L-aspartate(1-) <=> 4-phosphonato-L-aspartic acid(2-) + ADP | intracellular | 2.7.2.4 | CVCAS_0702 | -
L-Aspartate-4-semialdehyde:NADP+ oxidoreductase (phosphorylating) | H(+) + 4-phosphonato-L-aspartic acid(2-) + NADPH <=> L-aspartate 4-semialdehyde + NADP(+) + phosphate | intracellular | 1.2.1.11 | CVCAS_1530 | -
L-Homoserine:NAD+ oxidoreductase | H(+) + NADH(2-) + L-aspartate 4-semialdehyde <=> L-homoserine zwitterion + NAD(+) | intracellular | 1.1.1.3 | CVCAS_1131 | -
ATP:L-homoserine O-phosphotransferase | H(+) + O-phosphonato-L-homoserine(2-) + ADP <=> ATP + L-homoserine zwitterion | intracellular | 2.7.1.39 | CVCAS_1132 | -
L-homoserine:NADP+ oxidoreductase | H(+) + L-aspartate 4-semialdehyde + NADPH <=> L-homoserine zwitterion + NADP(+) | intracellular | 1.1.1.3 | CVCAS_1131 | -
3-Phospho-D-glycerate:NAD+ 2-oxidoreductase | H(+) + NADH(2-) + 3-phospho-hydroxypyruvate <=> 3-phospho-D-glycerate + NAD(+) | intracellular | 1.1.1.95 | CVCAS_0514 | -
2-Phospho-D-glycerate 2,3-phosphomutase | 3-phospho-D-glycerate <=> 2-phospho-D-glycerate | intracellular | 5.4.2.1, 5.4.2.4 | CVCAS_0321 or CVCAS_0915 or CVCAS_1624 or CVCAS_1670 | -
ATP:(R)-glycerate 3-phosphotransferase | H(+) + 3-phospho-D-glycerate + ADP <=> D-glycerate + ATP | intracellular | 2.7.1.31 | CVCAS_0817 | -
dihydrolipoylprotein:NAD+ oxidoreductase | H(+) + NADH(2-) + lipoylprotein <=> dihydrolipoylprotein + NAD(+) | intracellular | 1.8.1.4 | CVCAS_0056 | -
S-aminomethyldihydrolipoylprotein:(6S)-tetrahydrofolate aminomethyltransferase (ammonia-forming) | NH4(+) + dihydrolipoylprotein + (6R)-5,10-methylenetetrahydrofolate <=> (6S)-5,6,7,8-tetrahydrofolate + S(8)-aminomethyldihydrolipoylprotein | intracellular | 2.1.2.10 | CVCAS_0511 | -
5,10-Methylenetetrahydrofolate:glycine hydroxymethyltransferase | (6R)-5,10-methylenetetrahydrofolate + H2O + glycine <=> L-serine + (6S)-5,6,7,8-tetrahydrofolate | intracellular | 2.1.2.1 | CVCAS_0511 | -
O-phospho-L-serine phosphohydrolase | H2O + O-phospho-L-serine <=> L-serine + phosphate | intracellular | 3.1.3.2, 3.1.3.26, 3.1.3.3, 3.1.3.8 | CVCAS_0515 | -
L-serine ammonia-lyase | NH4(+) + pyruvate <=> L-serine | intracellular | 4.2.1.13, 4.3.1.15, 4.3.1.17, 4.3.1.19 | CVCAS_0788 or CVCAS_0789 or CVCAS_1193 | -
L-serine hydro-lyase [adding 1-C-(indol-3-yl)glycerol 3-phosphate; L-tryptophan and glyceraldehyde-3-phosphate-forming] | H2O + D-glyceraldehyde 3-phosphate + L-tryptophan zwitterion <=> L-serine + (1S,2R)-1-C-(indol-3-yl)glycerol 3-phosphate(2-) | intracellular | 4.2.1.20 | CVCAS_1369 or CVCAS_1370 | -
L-Serine:glyoxylate aminotransferase | L-serine + glyoxylate <=> glycine + 3-hydroxypyruvate | intracellular | 2.6.1.45 | CVCAS_0511 | -
3-Phosphoserine:2-oxoglutarate aminotransferase | 2-oxoglutarate + O-phospho-L-serine <=> 3-phospho-hydroxypyruvate + L-glutamate | intracellular | 2.6.1.52 | CVCAS_0513 | -
L-threonine ammonia-lyase (2-oxobutanoate-forming) | NH4(+) + 2-oxobutanoate <=> L-threonine zwitterion | intracellular | 4.3.1.19 | CVCAS_1193 | -
O-phospho-L-homoserine phosphate-lyase (adding water;L-threonine-forming) | O-phosphonato-L-homoserine(2-) + H2O <=> L-threonine zwitterion + phosphate | intracellular | 4.2.3.1, 4.2.99.2 | CVCAS_2087 | -
Trimethylaminoacetate:L-homosysteine S-methyltransferase | homocysteine zwitterion + betaine <=> N,N-dimethylglycine zwitterion + L-methionine zwitterion | intracellular | 2.1.1.5 | CVCAS_1221 | -

Subsystem: Glycine, serine and threonine metabolism